GDP-mannose biosynthesis in an organism or community that the file does not name
Subsystem of bin_143 (David-Lee86/min-com-choc), a genome-scale metabolic model of an organism or community that the file does not name. It holds 4 reactions and 5 genes.

1. beta-D-Glucose 6-phosphate ketol-isomerase
   α-D-glucose 6-phosphate <=> β-D-fructofuranose 6-phosphate  (cytosol)
   Genes: (bin_143_contig3_88266_89336_+) or (bin_143_contig3_89341_90207_+) or (bin_143_contig3_90231_91121_+)

2. D-mannose-6-phosphate aldose-ketose-isomerase
   β-D-fructofuranose 6-phosphate => D-mannopyranose 6-phosphate  (cytosol)
   Genes: bin_143_contig1_35613_37079_+

3. D-Mannose 6-phosphate 1,6-phosphomutase
   D-mannopyranose 6-phosphate => α-D-mannose 1-phosphate  (cytosol)
   Genes: bin_143_contig2_123672_125081_-

4. GTP:alpha-D-mannose-1-phosphate guanylyltransferase
   H+ + α-D-mannose 1-phosphate + GTP => GDP-α-D-mannose + diphosphate  (cytosol)
   Genes: bin_143_contig1_35613_37079_+